Galactose metabolism in Streptococcus parasanguinis ATCC 15912
Subsystem of KBase model GCF_000164675.2, a genome-scale metabolic model of Streptococcus parasanguinis ATCC 15912. It holds 11 reactions and 12 genes.
The model file names no subsystems; reactions are grouped by the subsystem or pathway that their identifiers have in BiGG, VMH, KEGG or MetaCyc, so a group may be only a fragment of its pathway.

reaction | equation | compartment | EC | gene rule | PMID
UDPglucose 4-epimerase | UDP-glucose <=> UDP-galactose | cytosol | 5.1.3.2 | galE and galE | -
UTP:alpha-D-galactose-1-phosphate uridylyltransferase | UTP + D-Galactose 1-phosphate <=> PPi + UDP-galactose | cytosol | 2.7.7.10 | galT | -
a-galactosidase (stachyose) | H2O + Stachyose => Galactose + Melitose | cytosol | 3.2.1.22 | HMPREF0833_RS03750 and HMPREF0833_RS03725 | -
melibiose galactohydrolase | H2O + Melibiose <=> D-Glucose + Galactose | cytosol | 3.2.1.22 | HMPREF0833_RS03750 and HMPREF0833_RS03725 | -
ATP:D-galactose 1-phosphotransferase | ATP + Galactose <=> ADP + H+ + D-Galactose 1-phosphate | cytosol | 2.7.1.6 | HMPREF0833_RS03715 | -
Raffinose galactohydrolase | H2O + Melitose => Sucrose + Galactose | cytosol | 3.2.1.22 | HMPREF0833_RS03750 and HMPREF0833_RS03725 | -
Lactose 6-phosphate 6-phosphogalactohydrolase | H2O + Lactose-6-phosphate => beta-D-Glucose + 6-Phospho-D-galactose | cytosol | 3.2.1.85 | lacG | -
D-Galactose 6-phosphate ketol-isomerase | 6-Phospho-D-galactose <=> D-Tagatose 6-phosphate | cytosol | 5.3.1.26 | lacA or lacB | -
ATP:D-tagatose-6-phosphate 1-phosphotransferase | ATP + D-Tagatose 6-phosphate <=> ADP + H+ + D-Tagatose 1,6-biphosphate | cytosol | 2.7.1.11, 2.7.1.144, 2.7.1.56 | (HMPREF0833_RS03475 and pfkB) or pfkA | -
D-tagatose 1,6-bisphosphate D-glyceraldehyde-3-phosphate-lyase (glycerone-phosphate-forming) | D-Tagatose 1,6-biphosphate <=> Glycerone-phosphate + Glyceraldehyde3-phosphate | cytosol | 4.1.2.40 | lacD | -
rxn03838 | H2O + Manninotriose => Galactose + Melibiose | cytosol | 3.2.1.22 | HMPREF0833_RS03750 and HMPREF0833_RS03725 | -

Genes: HMPREF0833_RS03475, pfkB, pfkA, galE, lacD, lacA, lacB, HMPREF0833_RS03750, HMPREF0833_RS03725, galT, lacG, HMPREF0833_RS03715